One subsystem of AGORA2 Escherichia coli PA9, a genome-scale metabolic model of Escherichia coli PA9, version 2.01: 17 reactions and 9 genes.

reaction | equation | compartment | EC | gene rule | PMID
8-amino-7-oxononanoate synthase | L-alanine + H+ + Pimeloyl-CoA <=> 8-Amino-7-oxononanoate + CO2 + CoA | cytosol | 2.3.1.47 | - | -
adenosylmethionine-8-amino-7-oxononanoate transaminase | 8-Amino-7-oxononanoate + S-Adenosyl-L-methionine <=> S-Adenosyl-4-methylthio-2-oxobutanoate + 7,8-Diaminononanoate | cytosol | 2.6.1.62 | 1005493.3.993.peg | -
dethiobiotin synthase | ATP + CO2 + 7,8-Diaminononanoate => ADP + Dethiobiotin + 3 H+ + phosphate | cytosol | 6.3.3.3 | 1005493.3.2202.peg or 1005493.3.997.peg | -
Biotin synthase | S-Adenosyl-L-methionine + Dethiobiotin + Sulfur => Biotin + 5-Deoxyadenosine + H+ + L-methionine | cytosol | 2.8.1.6 | 1005493.3.994.peg | -
Biotin sulfoxide reductase | d-biotin d-sulfoxide + H+ + NADH => Biotin + H2O + NAD+ | cytosol | 1.-.-.- | ECPA9_RS04130 | -
Biotin sulfoxide reductase | d-biotin d-sulfoxide + H+ + NADPH => Biotin + H2O + NADP+ | cytosol | 1.-.-.- | ECPA9_RS04130 | -
biotin-carboxyl-carrier-protein:carbon-dioxide ligase (ADP-forming) | Holocarboxylase (biotin covalent bound to Lys residue of apoC) + ATP + Bicarbonate => ADP + Carboxybiotin-carboxyl-carrier protein + H+ + phosphate | cytosol | - | ECPA9_RS01835 and unknown gene and ECPA9_RS05640 and ECPA9_RS05645 | -
Malonyl-CoA methyltransferase BioC | S-Adenosyl-L-methionine + Malonyl-CoA => S-Adenosyl-L-homocysteine + Malonyl-CoA methyl ester | cytosol | 2.1.1.197 | - | -
Malonyl-CoA condensation catalyzed by FabH | H+ + Malonyl-[acyl-carrier protein] + Malonyl-CoA methyl ester => 3-ketoglutaryl-ACP methyl ester + CO2 + CoA | cytosol | - | - | -
3-ketoacyl-ACP-reductase (FabG) | 3-ketoglutaryl-ACP methyl ester + H+ + NADPH => 3-hydroxyglutaryl-ACP methyl ester + NADP+ | cytosol | - | - | -
3-hydroxyacyl-ACP-dehydratase (FabZ) | 3-hydroxyglutaryl-ACP methyl ester => Enoylglutaryl-ACP methyl ester + H2O | cytosol | - | - | -
Enoyl-ACP-reductase (FabI) | Enoylglutaryl-ACP methyl ester + H+ + NADPH => Glutaryl-ACP methyl ester + NADP+ | cytosol | - | - | -
Glutaryl-ACP condensation catalyzed by FabB or FabF | Glutaryl-ACP methyl ester + H+ + Malonyl-[acyl-carrier protein] => 3-ketopimeloyl-ACP methyl ester + acyl carrier protein + CO2 | cytosol | - | - | -
3-ketoacyl-ACP-reductase (FabG) | 3-ketopimeloyl-ACP methyl ester + H+ + NADPH => 3-hydroxypimeloyl-ACP methyl ester + NADP+ | cytosol | - | - | -
3-hydroxyacyl-ACP-dehydratase (FabZ) | 3-hydroxypimeloyl-ACP methyl ester => Enoylpimeloyl-ACP methyl ester + H2O | cytosol | - | - | -
Enoyl-ACP-reductase (FabI) | Enoylpimeloyl-ACP methyl ester + H+ + NADPH => NADP+ + Pimeloyl-ACP methyl ester | cytosol | - | - | -
Cleavage of ester from pimeloyl-ACP methyl ester (BioH) | H2O + Pimeloyl-ACP methyl ester => H+ + methanol + Pimeloyl-ACP | cytosol | 3.1.1.85 | 1005493.3.4301_4.peg | -

Genes: 1005493.3.993.peg, ECPA9_RS04130, ECPA9_RS01835, ECPA9_RS05640, ECPA9_RS05645, 1005493.3.994.peg, 1005493.3.2202.peg, 1005493.3.997.peg, 1005493.3.4301_4.peg

Subsystem: Biotin metabolism